Tyrosine metabolism in an organism or community that the file does not name
Subsystem of S76_minglc_871_04-11-2021 (andreas-wagner-uzh/community-assembly-2022), a genome-scale metabolic model of an organism or community that the file does not name. It holds 9 reactions.
The model file names no subsystems; reactions are grouped by the subsystem or pathway that their identifiers have in BiGG, VMH, KEGG or MetaCyc, so a group may be only a fragment of its pathway.

- H2O + 2-Hydroxyhepta-2,4-dienedioate -> 2,4-Dihydroxyhept-2-enedioate in the cytosol. 2,4-dihydroxyhept-2-enedioate hydro-lyase, no gene assigned.
- L-Tyrosine -> NH3 + 4-Coumarate in the cytosol. L-Tyrosine ammonia-lyase, no gene assigned.
- H2O + NAD + 3,4-Dihydroxymandelaldehyde <-> NADH + H+ + Dihydroxymandelic acid in the cytosol. 3,4-Dihydroxymandelaldehyde:NAD+ oxidoreductase, no gene assigned.
- O2 + Homogentisate -> H2O + CO2 + Gentisate aldehyde in the cytosol. rxn01826, no gene assigned.
- O2 + 2 p-hydroxyphenylpyruvate -> 2 CO2 + 2 4-Hydroxyphenylacetate in the cytosol. 4-Hydroxyphenylpyruvate:oxygen oxidoreductase (decarboxylating), no gene assigned.
- NADH + O2 + H+ + 4-Hydroxyphenylacetate -> H2O + NAD + Homoprotocatechuate in the cytosol. 4-hydroxyphenylacetate,NADH:oxygen oxidoreductase (3-hydroxylating), no gene assigned.
- H2O + L-Tyrosine <-> NH3 + Pyruvate + Phenol in the cytosol. L-Tyrosine phenol-lyase (deaminating), no gene assigned.
- O2 + 2 L-Tyrosine -> 2 L-Dopa in the cytosol. 1,2-Benzenediol:oxygen oxidoreductase, no gene assigned.
- O2 + 2 L-Dopa -> 2 H2O + 2 Dopaquinone in the cytosol. 1,2-Benzenediol:oxygen oxidoreductase, no gene assigned.